Organism: Escherichia coli (strain SMS-3-5 / SECEC)
Category: Metabolite Pathway / Metabolic
Propagated by homology from SMP0641382

Description:
Phospholipids are membrane components in E. coli. The major phospholipids of E. coli are phosphatidylethanolamine, phosphatidylglycerol, and cardiolipin. All phospholipids contain sn-glycerol-3-phosphate esterified with fatty acids at the sn-1 and sn-2 positions. The reaction starts from a glycerone phosphate (dihydroxyacetone phosphate) produced in glycolysis. The glycerone phosphate is transformed into an sn-glycerol 3-phosphate (glycerol 3 phosphate) by NADPH-driven glycerol-3-phosphate dehydrogenase. sn-Glycerol 3-phosphate is transformed to a 1-acyl-sn-glycerol 3-phosphate (lysophosphatidic acid). This can be achieved by an sn-glycerol-3-phosphate acyltransferase that interacts either with a long-chain acyl-CoA or with an acyl-[acp]. The 1-acyl-sn-glycerol 3-phosphate is transformed into a 1,2-diacyl-sn-glycerol 3-phosphate (phosphatidic acid) through a 1-acylglycerol-3-phosphate O-acyltransferase. This compound is then converted into a CPD-diacylglycerol through a CTP phosphatidate cytididyltransferase. CPD-diacylglycerol can be transformed either into an L-1-phosphatidylserine or an L-1-phosphatidylglycerol-phosphate through a phosphatidylserine synthase or a phosphatidylglycerophosphate synthase, respectively. The L-1-phosphatidylserine transforms into L-1-phosphatidylethanolamine through a phosphatidylserine decarboxylase. On the other hand, L-1-phosphatidylglycerol-phosphate gets transformed into an L-1-phosphatidyl-glycerol through a phosphatidylglycerophosphatase. These 2 products combine to produce a cardiolipin and an ethanolamine. The L-1 phosphatidyl-glycerol can also interact with cardiolipin synthase resulting in a glycerol and a cardiolipin.

References:
PMID 18708504

Pathway: Cardiolipin Biosynthesis CL(12:0/10:0(3-OH)/12:0/10:0(3-OH)) (SMP0669117)